Pseudomonas_aeruginosa_M55212_SEED_model (liaochen1988/Source_code_for_Pseudomonas_Metabolomics_Paper): Phenylpropanoid biosynthesis
Organism: Pseudomonas aeruginosa
5 reactions and 2 genes.
The model file names no subsystems; reactions are grouped by the subsystem or pathway that their identifiers have in BiGG, VMH, KEGG or MetaCyc, so a group may be only a fragment of its pathway.

- H2O + NAD + Sinapaldehyde <-> NADH + 2 H+ + Sinapate in the cytosol_0. sinapoyl aldehyde:NAD oxidoreductase (EC 1.2.1.68), encoded by fig|287.6624.peg.5954.
- H2O + NADP + Sinapaldehyde <-> NADPH + 2 H+ + Sinapate in the cytosol_0. sinapoyl aldehyde:NADP oxidoreductase (EC 1.2.1.68), encoded by fig|287.6624.peg.5954.
- H2O + NAD + Ferulaldehyde <-> NADH + 2 H+ + Ferulate in the cytosol_0. Coniferyl aldehyde:NAD oxidoreductase (EC 1.2.1.68), encoded by fig|287.6624.peg.5954.
- H2O + NADP + Ferulaldehyde <-> NADPH + 2 H+ + Ferulate in the cytosol_0. Coniferyl aldehyde:NADP oxidoreductase (EC 1.2.1.68), encoded by fig|287.6624.peg.5954.
- Quinate + Caffeoyl-CoA <-> CoA + Chlorogenate in the cytosol_0. Caffeoyl CoA quinate O 3 4 dihydroxycinnamoyltransferase (EC 2.3.1.133, 2.3.1.99, 3.1.2.-), encoded by fig|287.6624.peg.3653.